Sialic Acid Metabolism in Wolbachia sp.
Subsystem of Wolbachia_sp._endosymbiont_of_Drosophila_melanogaster_SEED_model (yw595/SEED), a genome-scale metabolic model of Wolbachia sp.. It holds 3 reactions and 3 genes.
The model file names no subsystems; reactions are grouped by the subsystem or pathway that their identifiers have in BiGG, VMH, KEGG or MetaCyc, so a group may be only a fragment of its pathway.

1. Acetyl-CoA:D-glucosamine-1-phosphate N-acetyltransferase (rxn03638), EC 2.3.1.4
   Acetyl-CoA + D-Glucosamine1-phosphate → CoA + H+ + N-Acetyl-D-glucosamine1-phosphate  (cytosol)
   Genes: (peg.118) or (peg.543)

2. UTP:N-acetyl-alpha-D-glucosamine-1-phosphate uridylyltransferase (rxn00293), EC 2.7.7.23
   UTP + N-Acetyl-D-glucosamine1-phosphate ⇌ PPi + UDP-N-acetylglucosamine  (cytosol)
   Genes: (peg.118) or (peg.543)

3. D-Glucosamine 1-phosphate 1,6-phosphomutase (rxn01485), EC 5.4.2.2
   D-Glucosamine1-phosphate ⇌ D-Glucosamine phosphate  (cytosol)
   Genes: peg.623